BF (cumbof/muODE): 2-aminoethylphosphonate biosynthesis
Organism: an organism or community that the file does not name
3 reactions and 3 genes.

- Phosphoenolpyruvate <=> 3-Phosphonopyruvate in the cytosol. Phosphoenolpyruvate 2,3-phosphonomutase (EC 5.4.2.9), encoded by CR626927_1_1805.
- 2 H+ + 3-Phosphonopyruvate => CO2 + Phosphonoacetaldehyde in the cytosol. 3-phosphonopyruvate carboxy-lyase (EC 4.1.1.82), no gene assigned.
- Pyruvate + Ciliatine <=> L-Alanine + Phosphonoacetaldehyde in the cytosol. (2-Aminoethyl)phosphonate:pyruvate aminotransferase (EC 2.6.1.37), encoded by CR626927_1_1807 or CR626927_1_3424.

Genes: CR626927_1_1805, CR626927_1_1807, CR626927_1_3424